Transport in an organism or community that the file does not name
Subsystem of B_animalis_subsp_lactis_BL_04 (behzadk/ParaGEM), a genome-scale metabolic model of an organism or community that the file does not name. It holds 57 reactions and 38 genes.
The model file names no subsystems; reactions are grouped by the subsystem or pathway that their identifiers have in BiGG, VMH, KEGG or MetaCyc, so a group may be only a fragment of its pathway.

reaction | equation | compartment | EC | gene rule | PMID
L arabinitol transport via passive diffusion | L Arabinitol [extracellular space] <=> L Arabinitol [cytosol] | several | - | - | -
Acetoin transport via ABC system | ATP [cytosol] + H2O [cytosol] + R Acetoin [extracellular space] => ADP [cytosol] + H+ [cytosol] + Phosphate [cytosol] + R Acetoin [cytosol] | several | - | - | -
Agmatine/putrescine antiporter (periplasm) | Putrescine [cytosol] + Agmatine [periplasm] <=> Agmatine [cytosol] + Putrescine [periplasm] | several | - | ACS45554_1 or ACS46799_1 | -
L-arabinose transport via ABC system | ATP [cytosol] + H2O [cytosol] + L-Arabinose [extracellular space] => ADP [cytosol] + L-Arabinose [cytosol] + H+ [cytosol] + Phosphate [cytosol] | several | 3.6.3.17 | ACS45862_1 and ACS45890_1 and ACS46910_1 | -
Calcium efflux  via ABC system | ATP [cytosol] + Calcium [cytosol] + H2O [cytosol] => ADP [cytosol] + H+ [cytosol] + Phosphate [cytosol] + Calcium [extracellular space] | several | 3.6.3, 3.6.3.8 | ACS46942_1 | -
Citrate transport via acetate antiport | Acetate [cytosol] + Citrate [extracellular space] => Citrate [cytosol] + Acetate [extracellular space] | several | - | - | -
Cobalt (Co+2) transport via diffusion (extracellular to cytoplasm) | Co2+ [cytosol] <=> Co2+ [extracellular space] | several | - | - | -
Cys Gly transport in via symport | Cys-Gly [extracellular space] + H+ [extracellular space] => Cys-Gly [cytosol] + H+ [cytosol] | several | - | - | -
Diacetyl transport out via proton antiport | H+ [extracellular space] + Diacetyl [cytosol] => H+ [cytosol] + Diacetyl [extracellular space] | several | - | - | -
D-alanine transport via proton symport | D-Alanine [extracellular space] + H+ [extracellular space] <=> D-Alanine [cytosol] + H+ [cytosol] | several | - | ACS45557_1 | -
Dextrin transport in via proton symport | H+ [extracellular space] + Dextrin [extracellular space] => H+ [cytosol] + Dextrin [cytosol] | several | - | - | -
Dihydroxyacetone transport via facilitated diffusion | Dihydroxyacetone [extracellular space] <=> Dihydroxyacetone [cytosol] | several | - | - | -
D-serine transport via proton symport | H+ [extracellular space] + D-Serine [extracellular space] <=> H+ [cytosol] + D-Serine [cytosol] | several | - | ACS45557_1 | -
Iron (II) transport via ABC system | ATP [cytosol] + H2O [cytosol] + Fe2+ [extracellular space] => ADP [cytosol] + Fe2+ [cytosol] + H+ [cytosol] + Phosphate [cytosol] | several | - | ACS45693_1 or ACS46571_1 or (ACS45552_1 and ACS46646_1) | -
Iron (III) transport via ABC system | ATP [cytosol] + H2O [cytosol] + Fe3+ [extracellular space] => ADP [cytosol] + Fe3+ [cytosol] + H+ [cytosol] + Phosphate [cytosol] | several | 3.6.3.30 | ACS45552_1 and ACS46646_1 | -
Folate transport via proton simport | H+ [extracellular space] + Folate [extracellular space] <=> H+ [cytosol] + Folate [cytosol] | several | - | - | -
FUMt3 | Fumarate [cytosol] + H+ [extracellular space] => H+ [cytosol] + Fumarate [extracellular space] | several | - | - | -
D-glucuronate transport via proton symport, reversible | D-Glucuronate [extracellular space] + H+ [extracellular space] <=> D-Glucuronate [cytosol] + H+ [cytosol] | several | - | - | -
L-glutamine transport via ABC system | ATP [cytosol] + H2O [cytosol] + L-Glutamine [extracellular space] => ADP [cytosol] + L-Glutamine [cytosol] + H+ [cytosol] + Phosphate [cytosol] | several | 3.6.3.21 | (ACS46043_1 and ACS46044_1 and ACS46045_1 and ACS46046_1) or (ACS46621_1 and ACS46622_1 and ACS46623_1 and ACS46624_1) | -
L-glutamate transport via ABC system | ATP [cytosol] + H2O [cytosol] + L-Glutamate [extracellular space] => ADP [cytosol] + L-Glutamate [cytosol] + H+ [cytosol] + Phosphate [cytosol] | several | 3.6.3.21 | ACS45925_1 and ACS46043_1 | -
Glucan transport via ATP transporter | ATP [cytosol] + H2O [cytosol] + Beta-1,3/1,4-glucan (Barley, n=6, Glc beta1->3,4 Glc) [extracellular space] => ADP [cytosol] + H+ [cytosol] + Phosphate [cytosol] + Beta-1,3/1,4-glucan (Barley, n=6, Glc beta1->3,4 Glc) [cytosol] | several | - | - | -
Glucan transport via ATP transporter | ATP [cytosol] + H2O [cytosol] + Beta-1,3/1,4-glucan (Barley, n=4, Glc beta1->3,4 Glc) [extracellular space] => ADP [cytosol] + H+ [cytosol] + Phosphate [cytosol] + Beta-1,3/1,4-glucan (Barley, n=4, Glc beta1->3,4 Glc) [cytosol] | several | - | - | -
L histidine reversible transport via proton symport | H+ [extracellular space] + L-Histidine [extracellular space] <=> H+ [cytosol] + L-Histidine [cytosol] | several | - | ACS45554_1 | -
L isoleucine reversible transport via proton symport | H+ [extracellular space] + L-Isoleucine [extracellular space] <=> H+ [cytosol] + L-Isoleucine [cytosol] | several | - | ACS46401_1 | -
Inositol transport in via proton symport | H+ [extracellular space] + Myo-Inositol [extracellular space] <=> H+ [cytosol] + Myo-Inositol [cytosol] | several | - | - | -
L leucine reversible transport via proton symport | H+ [extracellular space] + L-Leucine [extracellular space] <=> H+ [cytosol] + L-Leucine [cytosol] | several | - | ACS46401_1 | -
Laminoribiose transport via ABC-transporter | ATP [cytosol] + H2O [cytosol] + Laminaribiose [extracellular space] => ADP [cytosol] + H+ [cytosol] + Phosphate [cytosol] + Laminaribiose [cytosol] | several | - | - | -
L-methionine transport via ABC system | ATP [cytosol] + H2O [cytosol] + L-Methionine [extracellular space] => ADP [cytosol] + H+ [cytosol] + L-Methionine [cytosol] + Phosphate [cytosol] | several | - | ACS46626_1 and ACS46627_1 and ACS46628_1 | -
Magnesium transport via ABC system | ATP [cytosol] + H2O [cytosol] + Magnesium [extracellular space] => ADP [cytosol] + H+ [cytosol] + Magnesium [cytosol] + Phosphate [cytosol] | several | 3.6.3.2 | ACS46122_1 | -
Manganese transport via ABC system | ATP [cytosol] + H2O [cytosol] + Mn2+ [extracellular space] => ADP [cytosol] + H+ [cytosol] + Mn2+ [cytosol] + Phosphate [cytosol] | several | 3.6.3.35 | ACS45576_1 | -
Manganese transport in via proton symport | H+ [extracellular space] + Mn2+ [extracellular space] => H+ [cytosol] + Mn2+ [cytosol] | several | - | ACS46744_1 | -
Sodium proton antiporter (H:NA is 2) | Sodium [cytosol] + 2 H+ [extracellular space] => 2 H+ [cytosol] + Sodium [extracellular space] | several | - | ACS46430_1 | -
Oxalate transport in via proton symport | H+ [extracellular space] + Oxalate [extracellular space] => H+ [cytosol] + Oxalate [cytosol] | several | - | - | -
Phosphoenolpyruvate transport in via proton symport | H+ [extracellular space] + Phosphoenolpyruvate [extracellular space] <=> H+ [cytosol] + Phosphoenolpyruvate [cytosol] | several | - | - | -
N-Acetyl-D-glucosamine transport via PEP:Pyr PTS | Phosphoenolpyruvate [cytosol] + N-Acetyl-D-glucosamine [extracellular space] => N-Acetyl-D-glucosamine 6-phosphate [cytosol] + Pyruvate [cytosol] | several | - | - | -
D-glucosamine transport via PEP:Pyr PTS | Phosphoenolpyruvate [cytosol] + D-Glucosamine [extracellular space] => D-Glucosamine 6-phosphate [cytosol] + Pyruvate [cytosol] | several | - | - | -
Trehalose transport via PEP:Pyr PTS | Phosphoenolpyruvate [cytosol] + Trehalose [extracellular space] => Pyruvate [cytosol] + Alpha,alpha'-Trehalose 6-phosphate [cytosol] | several | 2.7.1.69 | - | -
L phenylalanine reversible transport via proton symport | H+ [extracellular space] + L-Phenylalanine [extracellular space] <=> H+ [cytosol] + L-Phenylalanine [cytosol] | several | - | ACS45554_1 | -
Phosphate transport via ABC system | ATP [cytosol] + H2O [cytosol] + Phosphate [extracellular space] => ADP [cytosol] + H+ [cytosol] + 2 Phosphate [cytosol] | several | 3.6.3.27 | ACS45733_1 | -
Phosphate transport in/out via three Na+ symporter | 3 Sodium [extracellular space] + Phosphate [extracellular space] => 3 Sodium [cytosol] + Phosphate [cytosol] | several | - | - | -
Raffinose transport in via proton symport | H+ [extracellular space] + Raffinose [extracellular space] => H+ [cytosol] + Raffinose [cytosol] | several | - | - | -
Riboflavin transport in via proton symport | H+ [extracellular space] + Riboflavin [extracellular space] => H+ [cytosol] + Riboflavin [cytosol] | several | - | - | -
L serine reversible transport via proton symport | H+ [extracellular space] + L-Serine [extracellular space] <=> H+ [cytosol] + L-Serine [cytosol] | several | - | ACS45557_1 | -
SKMt2 | H+ [extracellular space] + Shikimate [extracellular space] <=> H+ [cytosol] + Shikimate [cytosol] | several | - | ACS45541_1 | -
Spermidine transport via ABC system | ATP [cytosol] + H2O [cytosol] + Spermidine [extracellular space] => ADP [cytosol] + H+ [cytosol] + Phosphate [cytosol] + Spermidine [cytosol] | several | 3.6.3.31 | - | -
L tryptophan reversible transport via proton symport | H+ [extracellular space] + L-Tryptophan [extracellular space] <=> H+ [cytosol] + L-Tryptophan [cytosol] | several | - | ACS45554_1 | -
L tyrosine reversible transport via proton symport | H+ [extracellular space] + L-Tyrosine [extracellular space] <=> H+ [cytosol] + L-Tyrosine [cytosol] | several | - | ACS45554_1 | -
Uracil transport in via proton symport | H+ [extracellular space] + Uracil [extracellular space] => H+ [cytosol] + Uracil [cytosol] | several | - | ACS46407_1 | -
L valine reversible transport via proton symport | H+ [extracellular space] + L-Valine [extracellular space] <=> H+ [cytosol] + L-Valine [cytosol] | several | - | ACS46401_1 | -
Xanthine transport in via proton symport | H+ [extracellular space] + Xanthine [extracellular space] => H+ [cytosol] + Xanthine [cytosol] | several | - | ACS46308_1 | -
Xylotriose ABC transport | ATP [cytosol] + H2O [cytosol] + Xylotriose [extracellular space] => ADP [cytosol] + H+ [cytosol] + Phosphate [cytosol] + Xylotriose [cytosol] | several | - | - | -
Oligo-xylan ABC transport | ATP [cytosol] + H2O [cytosol] + Xylan (4 backbone units, 1 glcur side chain) [extracellular space] => ADP [cytosol] + H+ [cytosol] + Phosphate [cytosol] + Xylan (4 backbone units, 1 glcur side chain) [cytosol] | several | - | - | -
Xylobiose ABC transport | ATP [cytosol] + H2O [cytosol] + Xylobiose [extracellular space] => ADP [cytosol] + H+ [cytosol] + Phosphate [cytosol] + Xylobiose [cytosol] | several | - | - | -
Copper transport via ABC system | ATP [cytosol] + H2O [cytosol] + Cu2+ [extracellular space] => ADP [cytosol] + Cu2+ [cytosol] + H+ [cytosol] + Phosphate [cytosol] | several | 3.6.3.4 | ACS45495_1 | -
Copper export via ATPase | ATP [cytosol] + Cu2+ [cytosol] + H2O [cytosol] => ADP [cytosol] + H+ [cytosol] + Phosphate [cytosol] + Cu2+ [extracellular space] | several | 3.6.3.4 | ACS45495_1 or ACS46403_1 | -
Zinc transport out via antiport | Zinc [cytosol] + H+ [extracellular space] + Potassium [extracellular space] => H+ [cytosol] + Potassium [cytosol] + Zinc [extracellular space] | several | - | ACS46569_1 | -
Zinc transport via ABC system | ATP [cytosol] + H2O [cytosol] + Zinc [extracellular space] => ADP [cytosol] + H+ [cytosol] + Phosphate [cytosol] + Zinc [cytosol] | several | 3.6.3.5 | ACS45576_1 or (ACS45735_1 and ACS46195_1 and ACS46351_1) | -

Genes: ACS45554_1, ACS46799_1, ACS45862_1, ACS45890_1, ACS46910_1, ACS46942_1, ACS45495_1, ACS46403_1, ACS45557_1, ACS45693_1, ACS46571_1, ACS45552_1, ACS46646_1, ACS46043_1, ACS46044_1, ACS46045_1, ACS46046_1, ACS46621_1, ACS46622_1, ACS46623_1, ACS46624_1, ACS45925_1, ACS46401_1, ACS46626_1, ACS46627_1, ACS46628_1, ACS46122_1, ACS45576_1, ACS46744_1, ACS46430_1, ACS45733_1, ACS45541_1, ACS46407_1, ACS46308_1, ACS46569_1, ACS45735_1, ACS46195_1, ACS46351_1